Cardiolipin Biosynthesis CL(11:0/i-17:0/a-21:0/25:0) (SMP0262879)

Organism: Mus musculus
Category: Metabolite Pathway / Metabolic

Summary
Cardiolipin (CL) is an important component of the inner mitochondrial membrane where it constitutes about 20% of the total lipid composition. It is essential for the optimal function of numerous enzymes that are involved in mitochondrial energy metabolism (Wikipedia). Cardiolipin biosynthesis occurs mainly in the mitochondria, but there also exists an alternative synthesis route for CDP-diacylglycerol that takes place in the endoplasmic reticulum. This second route may supplement this pathway. All membrane-localized enzymes are coloured dark green in the image. First, dihydroxyacetone phosphate (or glycerone phosphate) from glycolysis is used by the cytosolic enzyme glycerol-3-phosphate dehydrogenase [NAD(+)] to synthesize sn-glycerol 3-phosphate. Second, the mitochondrial outer membrane enzyme glycerol-3-phosphate acyltransferase esterifies an acyl-group to the sn-1 position of sn-glycerol 3-phosphate to form 1-acyl-sn-glycerol 3-phosphate (lysophosphatidic acid or LPA). Third, the enzyme 1-acyl-sn-glycerol-3-phosphate acyltransferase converts LPA into phosphatidic acid (PA or 1,2-diacyl-sn-glycerol 3-phosphate) by esterifying an acyl-group to the sn-2 position of the glycerol backbone. PA is then transferred to the inner mitochondrial membrane to continue cardiolipin synthesis. Fourth, magnesium-dependent phosphatidate cytidylyltransferase catalyzes the conversion of PA into CDP-diacylglycerol. Fifth, CDP-diacylglycerol--glycerol-3-phosphate 3-phosphatidyltransferase synthesizes phosphatidylglycerophosphate (PGP). Sixth, phosphatidylglycerophosphatase and protein-tyrosine phosphatase dephosphorylates PGP to form phosphatidylglycerol (PG). Last, cardiolipin synthase catalyzes the synthesis of cardiolipin by transferring a phosphatidyl group from a second CDP-diacylglycerol to PG. It requires a divalent metal cation cofactor.

References
PMID 3027100, PMID 3755721, PMID 3015943, PMID 1721057, PMID 16682971, PMID 16141072